Butanoate metabolism in Desulfurella acetivorans A63
Subsystem of KBase model GCF_000517565.1, a genome-scale metabolic model of Desulfurella acetivorans A63. It holds 3 reactions and 3 genes.
The model file names no subsystems; reactions are grouped by the subsystem or pathway that their identifiers have in BiGG, VMH, KEGG or MetaCyc, so a group may be only a fragment of its pathway.

1. Butanoyl-CoA:acetate CoA-transferase, EC 2.8.3.8
   Acetate + Butyryl-CoA <-> Acetyl-CoA + Butyrate  (cytosol)
   Genes: DESACE_RS00450

2. rxn02527, EC 1.1.1.-
   NADH + H+ + Butanal <-> NAD + n-Butanol  (cytosol)
   Genes: DESACE_RS08580

3. Acetoacetate:CoA ligase (AMP-forming), EC 6.2.1.16
   ATP + CoA + Acetoacetate -> PPi + AMP + H+ + Acetoacetyl-CoA  (cytosol)
   Genes: DESACE_RS04210